One subsystem of MegaModel for ASV00125;seqs=240088;samples=1074 from 3 members (ModelSEED/MicrobiomeNotebooks), a genome-scale metabolic model of an organism or community that the file does not name: 8 reactions and 13 genes.
The model file names no subsystems; reactions are grouped by the subsystem or pathway that their identifiers have in BiGG, VMH, KEGG or MetaCyc, so a group may be only a fragment of its pathway.

- Ubiquinol-8 [cytosol] + 2 H+ [cytosol] + 0.5 O2 [cytosol] → Ubiquinone-8 [cytosol] + H2O [cytosol] + 2 H+ [extracellular space]. cytochrome oxidase bd (ubiquinol-8: 2 protons) (EC 1.10.3.14), encoded by unknown genes and (ASJ35_RS01455 or ASJ35_RS02495 or ASJ35_RS02595) and unknown gene and (ASJ35_RS02590 or ASJ35_RS02500 or ASJ35_RS02545). MetaNetX MNXR55178.
- D-lactate + Ubiquinone-8 → Pyruvate + Ubiquinol-8 in the cytosol. D-lactate dehydrogenase (EC 1.1.2.4), encoded by ASJ35_RS07795. MetaNetX MNXR69308.
- L-lactate + Ubiquinone-8 → Pyruvate + Ubiquinol-8 in the cytosol. L-Lactate dehydrogenase (ubiquinone) (EC 1.1.2.3), encoded by ASJ35_RS16045 or ASJ35_RS09555. MetaNetX MNXR55668.
- L-lactate + Menaquinone 8 → Menaquinol 8 + Pyruvate in the cytosol. L-Lactate dehydrogenase (menaquinone) (EC 1.1.2.3), encoded by ASJ35_RS09555 or ASJ35_RS16045. MetaNetX MNXR69304.
- Nitrite + 5 H+ + 3 NADH → 2 H2O + 3 NAD+ + Ammonium in the cytosol. nitrite Reductase (NADH) (EC 1.7.1.15), encoded by ASJ35_RS08385 or ASJ35_RS08380. MetaNetX MNXR83471.
- FADH2 + Ubiquinone-8 ⇌ FAD + Ubiquinol-8 in the cytosol. succinate dehyrdogenase (EC 1.3.99.1), encoded by ASJ35_RS16830 and unknown gene. MetaNetX MNXR84240.
- Fumarate + Ubiquinol-8 → Ubiquinone-8 + Succinate in the cytosol. fumarate reductase (EC 1.3.99.1), no gene assigned.
- Ubiquinone-8 + Succinate → Fumarate + Ubiquinol-8 in the cytosol. succinate dehydrogenase (irreversible) (EC 1.3.5.2), encoded by ASJ35_RS16830 or unknown genes and ASJ35_RS04900 and unknown genes or (ASJ35_RS16830 and unknown gene). MetaNetX MNXR69008.

Genes: ASJ35_RS01455, ASJ35_RS02495, ASJ35_RS02595, ASJ35_RS02590, ASJ35_RS02500, ASJ35_RS02545, ASJ35_RS07795, ASJ35_RS16045, ASJ35_RS09555, ASJ35_RS08385, ASJ35_RS08380, ASJ35_RS16830, ASJ35_RS04900

Subsystem: Oxidative Phosphorylation